One subsystem of ThominisUnknown (maureencarey/paradigm), a genome-scale metabolic model of an organism or community that the file does not name: 19 reactions and 22 genes.
The model file names no subsystems; reactions are grouped by the subsystem or pathway that their identifiers have in BiGG, VMH, KEGG or MetaCyc, so a group may be only a fragment of its pathway.

- L-Alanine + ATP + TRNA(Ala) → L-Alanyl-tRNA(Ala) + AMP + Diphosphate in the cytosol. Alanyl-tRNA synthetase (EC 6.1.1.7), encoded by THOM_0576-t26_1-p1.
- L-Arginine + ATP + TRNA(Arg) → AMP + L-Arginyl-tRNA(Arg) + Diphosphate in the cytosol. Arginyl-tRNA synthetase (EC 6.1.1.19), encoded by THOM_1294-t26_1-p1 or THOM_1295-t26_1-p1.
- L-Aspartate + ATP + TRNA(Asp) → AMP + L-Aspartyl-tRNA(Asp) + Diphosphate in the cytosol. Aspartyl-tRNA synthetase (EC 6.1.1.23, 6.1.1.12), encoded by THOM_2804-t26_1-p1.
- ATP + L-Lysine + TRNA(Lys) → AMP + L-Lysine-tRNA (Lys) + Diphosphate in the cytosol. Lysyl-tRNA synthetase (EC 6.1.1.6), encoded by THOM_2804-t26_1-p1 or THOM_3114-t26_1-p1.
- ATP + TRNA(Val) + L-Valine → AMP + Diphosphate + L-Valyl-tRNA(Val) in the cytosol. Valyl-tRNA synthetase (EC 6.1.1.9), encoded by THOM_0010-t26_1-p1.
- ATP + L-Phenylalanine + TRNA(Phe) → AMP + L-Phenylalanyl-tRNA(Phe) + Diphosphate in the cytosol. Phenylalanyl-tRNA synthetase (EC 6.1.1.20), encoded by (THOM_1210-t26_1-p1 and THOM_2532-t26_1-p1) or (THOM_1211-t26_1-p1 and THOM_2532-t26_1-p1) or THOM_1210-t26_1-p1 or THOM_2532-t26_1-p1.
- ATP + L-Cysteine + TRNA(Cys) → AMP + L-Cysteinyl-tRNA(Cys) + Diphosphate in the cytosol. Cysteinyl-tRNA synthetase (EC 6.1.1.15, 6.1.1.16), encoded by THOM_3030-t26_1-p1.
- ATP + L-Leucine + TRNA(Leu) → AMP + L-Leucyl-tRNA(Leu) + Diphosphate in the cytosol. Leucyl-tRNA synthetase (EC 6.1.1.4), encoded by THOM_3090-t26_1-p1.
- ATP + L-Methionine + TRNA(Met) → AMP + L-Methionyl-tRNA (Met) + Diphosphate in the cytosol. Methionyl-tRNA synthetase (EC 6.1.1.10), encoded by THOM_2615-t26_1-p1.
- ATP + L-Threonine + TRNA(Thr) → AMP + Diphosphate + L-Threonyl-tRNA(Thr) in the cytosol. Threonyl-tRNA synthetase (EC 6.1.1.3), encoded by THOM_1133-t26_1-p1.
- ATP + TRNA(Trp) + L-Tryptophan → AMP + Diphosphate + L-Tryptophanyl-tRNA(Trp) in the cytosol. Tryptophanyl-tRNA synthetase (EC 6.1.1.2), encoded by THOM_0640-t26_1-p1.
- L-Asparagine + ATP + TRNA Asn C10H17O10PR2 → AMP + L-Asparaginyl-tRNA(Asn) + Diphosphate in the cytosol. Asparaginyl-tRNA synthetase (EC 6.1.1.22), encoded by THOM_1201-t26_1-p1.
- ATP + L-Glutamine + TRNA(Gln) → AMP + L-Glutaminyl-tRNA(Gln) + Diphosphate in the cytosol. Glutaminyl-tRNA synthetase (EC 6.1.1.18), encoded by THOM_1707-t26_1-p1 or THOM_3134-t26_1-p1.
- ATP + Glycine + TRNA(Gly) → AMP + Glycyl-tRNA(Gly) + Diphosphate in the cytosol. Glycyl-tRNA synthetase (EC 6.1.1.14), encoded by THOM_2702-t26_1-p1.
- ATP + L-Isoleucine + TRNA(Ile) → AMP + L-Isoleucyl-tRNA(Ile) + Diphosphate in the cytosol. Isoleucyl-tRNA synthetase (EC 6.1.1.5), encoded by THOM_0920-t26_1-p1.
- ATP + L-Proline + TRNA(Pro) → AMP + Diphosphate + L-Prolyl-tRNA(Pro) in the cytosol. Prolyl-tRNA synthetase (EC 6.1.1.15), encoded by THOM_2040-t26_1-p1.
- ATP + L-Serine + TRNA(Ser) → AMP + Diphosphate + L-Seryl-tRNA(Ser) in the cytosol. Seryl-tRNA synthetase (EC 6.1.1.11), encoded by THOM_1040-t26_1-p1.
- ATP + TRNA(Tyr) + L-Tyrosine → AMP + Diphosphate + L-Tyrosyl-tRNA(Tyr) in the cytosol. Tyrosyl-tRNA synthetase (EC 6.1.1.1), encoded by THOM_2584-t26_1-p1.
- ATP + L-Serine + TRNA(SeCys) → AMP + Diphosphate + L-Seryl-tRNA(Sec) in the cytosol. Seryl-tRNA synthetase (selenocystein) (EC 6.1.1.11), no gene assigned.

Subsystem: tRNA charging